De Novo Triacylglycerol Biosynthesis TG(i-24:0/i-16:0/i-20:0) (SMP0149942)

Organism: Mus musculus
Category: Metabolite Pathway / Metabolic

Description:
A triglyceride (TG, triacylglycerol, TAG, or triacylglyceride) is an ester derived from glycerol and three fatty acids. Triglycerides are the main constituents of body fat in humans and other animals, as well as vegetable fat. They are also present in the blood to enable the bidirectional transference of adipose fat and blood glucose from the liver, and are a major component of human skin oils. (Wikipedia) De novo biosynthesis of triglycerides is also known as the phosphatidic acid pathway, and it is mainly associated with the liver and adipose tissue. All membrane-localized enzymes are coloured dark green in the image. First, dihydroxyacetone phosphate (or glycerone phosphate) from glycolysis is used by the cytosolic enzyme glycerol-3-phosphate dehydrogenase [NAD(+)] to synthesize sn-glycerol 3-phosphate. Second, the mitochondrial outer membrane enzyme glycerol-3-phosphate acyltransferase esterifies an acyl-group to the sn-1 position of sn-glycerol 3-phosphate to form 1-acyl-sn-glycerol 3-phosphate (lysophosphatidic acid or LPA). The next three steps are localized to the endoplasmic reticulum membrane. The enzyme 1-acyl-sn-glycerol-3-phosphate acyltransferase converts LPA into phosphatidic acid (1,2-diacyl-sn-glycerol 3-phosphate) by esterifying an acyl-group to the sn-2 position of the glycerol backbone. Next, magnesium-dependent phosphatidate phosphatase catalyzes the conversion of phosphatidic acid into diacylglycerol. Last, the enzyme diacylglycerol O-acyltransferase synthesizes triacylglycerol from diacylglycerol and a fatty acyl-CoA.

Reactions among these elements:
1. Dihydroxyacetone phosphate + NADH => Glycerol 3-phosphate + NAD; catalyst: Glycerol-3-phosphate dehydrogenase [NAD(+)], cytoplasmic (Gpd1)
2. Isotetracosanoyl-CoA + Glycerol 3-phosphate => Coenzyme A + LysoPA(i-24:0/0:0); catalyst: Glycerol-3-phosphate acyltransferase (Gpam)
3. LysoPA(i-24:0/0:0) + Isohexadecanoyl-CoA => Coenzyme A + PA(i-24:0/i-16:0); catalyst: 1-Acyl-sn-glycerol-3-phosphate acyltransferase (Agpat2)
4. PA(i-24:0/i-16:0) + Water => DG(i-24:0/i-16:0/0:0) + Phosphate; catalyst: Phosphatidate phosphatase (Lpin1)
5. DG(i-24:0/i-16:0/0:0) + Isoeicosanoyl-CoA => TG(i-24:0/i-16:0/i-20:0) + Coenzyme A; catalyst: Diacylglycerol O-acyltransferase

Proteins:
Glycerol-3-phosphate dehydrogenase [NAD(+)], cytoplasmic (Gpd1, P13707)

Metabolites:
Coenzyme A; DG(i-24:0/i-16:0/0:0); Dihydroxyacetone phosphate; Glycerol 3-phosphate; Hydrogen Ion; Isoeicosanoyl-CoA; Isohexadecanoyl-CoA; Isotetracosanoyl-CoA; LysoPA(i-24:0/0:0); NAD; NADH; PA(i-24:0/i-16:0); Phosphate; TG(i-24:0/i-16:0/i-20:0); Water

References:
PMID 3027100, PMID 3755721, PMID 3015943, PMID 1721057, PMID 16682971, PMID 16141072, PMID 9299423, PMID 14656967, PMID 15367102, PMID 11792863, PMID 11138012, PMID 9789033